Reactions with no subsystem in an organism or community that the file does not name (part 178 of 494)
Subsystem of ME_matrix_GlcAer_WT (opencobra/cobratoolbox), a genome-scale metabolic model of an organism or community that the file does not name. It holds 61636 reactions.

- 11674 EF-G.GTP + 780 EF-Tu.GTP.ala1-tRNA + 208 EF-Tu.GTP.ala2-tRNA + 312 EF-Tu.GTP.arg1-tRNA + 26 EF-Tu.GTP.argW-tRNA + 26 EF-Tu.GTP.argX-tRNA + 390 EF-Tu.GTP.asn1-tRNA + 234 EF-Tu.GTP.asp1-tRNA + 78 EF-Tu.GTP.cysT-tRNA + 208 EF-Tu.GTP.gln1-tRNA + 130 EF-Tu.GTP.gln2-tRNA + 286 EF-Tu.GTP.glu1-tRNA + 988 EF-Tu.GTP.gly1-tRNA + 104 EF-Tu.GTP.glyT-tRNA + 286 EF-Tu.GTP.glyU-tRNA + 130 EF-Tu.GTP.hisR-tRNA + 1144 EF-Tu.GTP.ile1-tRNA + 26 EF-Tu.GTP.ile2-tRNA + 624 EF-Tu.GTP.leu1-tRNA + 156 EF-Tu.GTP.leu2-tRNA + 104 EF-Tu.GTP.leuU-tRNA + 26 EF-Tu.GTP.leuW-tRNA + 52 EF-Tu.GTP.leuZ-tRNA + 416 EF-Tu.GTP.lys1-tRNA + 494 EF-Tu.GTP.met1-tRNA + 910 EF-Tu.GTP.phe1-tRNA + 182 EF-Tu.GTP.pro1-tRNA + 52 EF-Tu.GTP.pro2-tRNA + 52 EF-Tu.GTP.proL-tRNA + 104 EF-Tu.GTP.proM-tRNA + 130 EF-Tu.GTP.ser1-tRNA + 130 EF-Tu.GTP.ser2-tRNA + 208 EF-Tu.GTP.ser3-tRNA + 104 EF-Tu.GTP.serT-tRNA + 260 EF-Tu.GTP.serV-tRNA + 104 EF-Tu.GTP.thr1-tRNA + 52 EF-Tu.GTP.thr2-tRNA + 208 EF-Tu.GTP.thr3-tRNA + 78 EF-Tu.GTP.thrU-tRNA + 364 EF-Tu.GTP.trpT-tRNA + 390 EF-Tu.GTP.tyr1-tRNA + 546 EF-Tu.GTP.val1-tRNA + 234 EF-Tu.GTP.val2-tRNA + 338 EF-Tu.GTP.val3-tRNA + 58370 mg2 + rib_ini_b2789_26 -> rib_70_elo1_b2789_26_cplx. tl_elo_b2789_26_rib1, no gene assigned.
- 11648 H2O + rib_70_elo1_b2789_26_cplx -> 11648 EF-G.GDP + 11648 EF-Tu.GDP + 780 ala1_tRNA + 208 ala2_tRNA + 312 arg1_tRNA + 26 argW_tRNA + 26 argX_tRNA + 390 asn1_tRNA + 234 asp1_tRNA + 78 cysT_tRNA + 26 fmet_tRNA + 208 gln1_tRNA + 104 gln2_tRNA + 286 glu1_tRNA + 988 gly1_tRNA + 104 glyT_tRNA + 286 glyU_tRNA + 23296 H+ + 130 hisR_tRNA + 1144 ile1_tRNA + 26 ile2_tRNA + 624 leu1_tRNA + 156 leu2_tRNA + 104 leuU_tRNA + 26 leuW_tRNA + 52 leuZ_tRNA + 416 lys1_tRNA + 494 met1_tRNA + 58370 mg2 + 910 phe1_tRNA + 23296 Phosphate + 182 pro1_tRNA + 52 pro2_tRNA + 52 proL_tRNA + 104 proM_tRNA + rib_70_elo2_b2789_26_cplx + 130 ser1_tRNA + 130 ser2_tRNA + 208 ser3_tRNA + 104 serT_tRNA + 260 serV_tRNA + 104 thr1_tRNA + 52 thr2_tRNA + 208 thr3_tRNA + 78 thrU_tRNA + 364 trpT_tRNA + 390 tyr1_tRNA + 546 val1_tRNA + 234 val2_tRNA + 338 val3_tRNA. tl_elo_b2789_26_rib2, no gene assigned.
- 148 EF-G.GTP + 7 EF-Tu.GTP.ala1-tRNA + 3 EF-Tu.GTP.ala2-tRNA + EF-Tu.GTP.arg1-tRNA + EF-Tu.GTP.argX-tRNA + 6 EF-Tu.GTP.asn1-tRNA + 9 EF-Tu.GTP.asp1-tRNA + EF-Tu.GTP.cysT-tRNA + 10 EF-Tu.GTP.gln1-tRNA + 13 EF-Tu.GTP.glu1-tRNA + 11 EF-Tu.GTP.gly1-tRNA + EF-Tu.GTP.glyT-tRNA + 2 EF-Tu.GTP.glyU-tRNA + EF-Tu.GTP.hisR-tRNA + 7 EF-Tu.GTP.ile1-tRNA + 8 EF-Tu.GTP.leu1-tRNA + 4 EF-Tu.GTP.leu2-tRNA + 3 EF-Tu.GTP.leuU-tRNA + 2 EF-Tu.GTP.leuZ-tRNA + 4 EF-Tu.GTP.lys1-tRNA + 2 EF-Tu.GTP.met1-tRNA + 6 EF-Tu.GTP.phe1-tRNA + 4 EF-Tu.GTP.pro1-tRNA + 2 EF-Tu.GTP.pro2-tRNA + EF-Tu.GTP.proL-tRNA + EF-Tu.GTP.proM-tRNA + 2 EF-Tu.GTP.ser1-tRNA + 2 EF-Tu.GTP.serT-tRNA + 7 EF-Tu.GTP.serV-tRNA + 3 EF-Tu.GTP.thr1-tRNA + 5 EF-Tu.GTP.thr3-tRNA + 3 EF-Tu.GTP.trpT-tRNA + 5 EF-Tu.GTP.tyr1-tRNA + 6 EF-Tu.GTP.val1-tRNA + 2 EF-Tu.GTP.val2-tRNA + 3 EF-Tu.GTP.val3-tRNA + 740 mg2 + rib_ini_b2790_1 -> rib_70_elo1_b2790_1_cplx. tl_elo_b2790_1_rib1, no gene assigned.
- 147 H2O + rib_70_elo1_b2790_1_cplx -> 147 EF-G.GDP + 147 EF-Tu.GDP + 7 ala1_tRNA + 3 ala2_tRNA + arg1_tRNA + argX_tRNA + 6 asn1_tRNA + 9 asp1_tRNA + cysT_tRNA + fmet_tRNA + 10 gln1_tRNA + 13 glu1_tRNA + 11 gly1_tRNA + glyT_tRNA + 2 glyU_tRNA + 294 H+ + hisR_tRNA + 7 ile1_tRNA + 8 leu1_tRNA + 4 leu2_tRNA + 3 leuU_tRNA + 2 leuZ_tRNA + 4 lys1_tRNA + 2 met1_tRNA + 740 mg2 + 6 phe1_tRNA + 294 Phosphate + 4 pro1_tRNA + 2 pro2_tRNA + proL_tRNA + proM_tRNA + rib_70_elo2_b2790_1_cplx + ser1_tRNA + 2 serT_tRNA + 7 serV_tRNA + 3 thr1_tRNA + 5 thr3_tRNA + 3 trpT_tRNA + 5 tyr1_tRNA + 6 val1_tRNA + 2 val2_tRNA + 3 val3_tRNA. tl_elo_b2790_1_rib2, no gene assigned.
- 592 EF-G.GTP + 28 EF-Tu.GTP.ala1-tRNA + 12 EF-Tu.GTP.ala2-tRNA + 4 EF-Tu.GTP.arg1-tRNA + 4 EF-Tu.GTP.argX-tRNA + 24 EF-Tu.GTP.asn1-tRNA + 36 EF-Tu.GTP.asp1-tRNA + 4 EF-Tu.GTP.cysT-tRNA + 40 EF-Tu.GTP.gln1-tRNA + 52 EF-Tu.GTP.glu1-tRNA + 44 EF-Tu.GTP.gly1-tRNA + 4 EF-Tu.GTP.glyT-tRNA + 8 EF-Tu.GTP.glyU-tRNA + 4 EF-Tu.GTP.hisR-tRNA + 28 EF-Tu.GTP.ile1-tRNA + 32 EF-Tu.GTP.leu1-tRNA + 16 EF-Tu.GTP.leu2-tRNA + 12 EF-Tu.GTP.leuU-tRNA + 8 EF-Tu.GTP.leuZ-tRNA + 16 EF-Tu.GTP.lys1-tRNA + 8 EF-Tu.GTP.met1-tRNA + 24 EF-Tu.GTP.phe1-tRNA + 16 EF-Tu.GTP.pro1-tRNA + 8 EF-Tu.GTP.pro2-tRNA + 4 EF-Tu.GTP.proL-tRNA + 4 EF-Tu.GTP.proM-tRNA + 8 EF-Tu.GTP.ser1-tRNA + 8 EF-Tu.GTP.serT-tRNA + 28 EF-Tu.GTP.serV-tRNA + 12 EF-Tu.GTP.thr1-tRNA + 20 EF-Tu.GTP.thr3-tRNA + 12 EF-Tu.GTP.trpT-tRNA + 20 EF-Tu.GTP.tyr1-tRNA + 24 EF-Tu.GTP.val1-tRNA + 8 EF-Tu.GTP.val2-tRNA + 12 EF-Tu.GTP.val3-tRNA + 2960 mg2 + rib_ini_b2790_4 -> rib_70_elo1_b2790_4_cplx. tl_elo_b2790_4_rib1, no gene assigned.
- 588 H2O + rib_70_elo1_b2790_4_cplx -> 588 EF-G.GDP + 588 EF-Tu.GDP + 28 ala1_tRNA + 12 ala2_tRNA + 4 arg1_tRNA + 4 argX_tRNA + 24 asn1_tRNA + 36 asp1_tRNA + 4 cysT_tRNA + 4 fmet_tRNA + 40 gln1_tRNA + 52 glu1_tRNA + 44 gly1_tRNA + 4 glyT_tRNA + 8 glyU_tRNA + 1176 H+ + 4 hisR_tRNA + 28 ile1_tRNA + 32 leu1_tRNA + 16 leu2_tRNA + 12 leuU_tRNA + 8 leuZ_tRNA + 16 lys1_tRNA + 8 met1_tRNA + 2960 mg2 + 24 phe1_tRNA + 1176 Phosphate + 16 pro1_tRNA + 8 pro2_tRNA + 4 proL_tRNA + 4 proM_tRNA + rib_70_elo2_b2790_4_cplx + 4 ser1_tRNA + 8 serT_tRNA + 28 serV_tRNA + 12 thr1_tRNA + 20 thr3_tRNA + 12 trpT_tRNA + 20 tyr1_tRNA + 24 val1_tRNA + 8 val2_tRNA + 12 val3_tRNA. tl_elo_b2790_4_rib2, no gene assigned.
- 1184 EF-G.GTP + 56 EF-Tu.GTP.ala1-tRNA + 24 EF-Tu.GTP.ala2-tRNA + 8 EF-Tu.GTP.arg1-tRNA + 8 EF-Tu.GTP.argX-tRNA + 48 EF-Tu.GTP.asn1-tRNA + 72 EF-Tu.GTP.asp1-tRNA + 8 EF-Tu.GTP.cysT-tRNA + 80 EF-Tu.GTP.gln1-tRNA + 104 EF-Tu.GTP.glu1-tRNA + 88 EF-Tu.GTP.gly1-tRNA + 8 EF-Tu.GTP.glyT-tRNA + 16 EF-Tu.GTP.glyU-tRNA + 8 EF-Tu.GTP.hisR-tRNA + 56 EF-Tu.GTP.ile1-tRNA + 64 EF-Tu.GTP.leu1-tRNA + 32 EF-Tu.GTP.leu2-tRNA + 24 EF-Tu.GTP.leuU-tRNA + 16 EF-Tu.GTP.leuZ-tRNA + 32 EF-Tu.GTP.lys1-tRNA + 16 EF-Tu.GTP.met1-tRNA + 48 EF-Tu.GTP.phe1-tRNA + 32 EF-Tu.GTP.pro1-tRNA + 16 EF-Tu.GTP.pro2-tRNA + 8 EF-Tu.GTP.proL-tRNA + 8 EF-Tu.GTP.proM-tRNA + 16 EF-Tu.GTP.ser1-tRNA + 16 EF-Tu.GTP.serT-tRNA + 56 EF-Tu.GTP.serV-tRNA + 24 EF-Tu.GTP.thr1-tRNA + 40 EF-Tu.GTP.thr3-tRNA + 24 EF-Tu.GTP.trpT-tRNA + 40 EF-Tu.GTP.tyr1-tRNA + 48 EF-Tu.GTP.val1-tRNA + 16 EF-Tu.GTP.val2-tRNA + 24 EF-Tu.GTP.val3-tRNA + 5920 mg2 + rib_ini_b2790_8 -> rib_70_elo1_b2790_8_cplx. tl_elo_b2790_8_rib1, no gene assigned.
- 1176 H2O + rib_70_elo1_b2790_8_cplx -> 1176 EF-G.GDP + 1176 EF-Tu.GDP + 56 ala1_tRNA + 24 ala2_tRNA + 8 arg1_tRNA + 8 argX_tRNA + 48 asn1_tRNA + 72 asp1_tRNA + 8 cysT_tRNA + 8 fmet_tRNA + 80 gln1_tRNA + 104 glu1_tRNA + 88 gly1_tRNA + 8 glyT_tRNA + 16 glyU_tRNA + 2352 H+ + 8 hisR_tRNA + 56 ile1_tRNA + 64 leu1_tRNA + 32 leu2_tRNA + 24 leuU_tRNA + 16 leuZ_tRNA + 32 lys1_tRNA + 16 met1_tRNA + 5920 mg2 + 48 phe1_tRNA + 2352 Phosphate + 32 pro1_tRNA + 16 pro2_tRNA + 8 proL_tRNA + 8 proM_tRNA + rib_70_elo2_b2790_8_cplx + 8 ser1_tRNA + 16 serT_tRNA + 56 serV_tRNA + 24 thr1_tRNA + 40 thr3_tRNA + 24 trpT_tRNA + 40 tyr1_tRNA + 48 val1_tRNA + 16 val2_tRNA + 24 val3_tRNA. tl_elo_b2790_8_rib2, no gene assigned.
- 3885 EF-G.GTP + 195 EF-Tu.GTP.ala1-tRNA + 60 EF-Tu.GTP.ala2-tRNA + 270 EF-Tu.GTP.arg1-tRNA + 15 EF-Tu.GTP.argW-tRNA + 30 EF-Tu.GTP.argX-tRNA + 45 EF-Tu.GTP.asn1-tRNA + 210 EF-Tu.GTP.asp1-tRNA + 195 EF-Tu.GTP.gln1-tRNA + 60 EF-Tu.GTP.gln2-tRNA + 285 EF-Tu.GTP.glu1-tRNA + 240 EF-Tu.GTP.gly1-tRNA + 75 EF-Tu.GTP.glyT-tRNA + 225 EF-Tu.GTP.hisR-tRNA + 90 EF-Tu.GTP.ile1-tRNA + 45 EF-Tu.GTP.ile2-tRNA + 240 EF-Tu.GTP.leu1-tRNA + 90 EF-Tu.GTP.leu2-tRNA + 75 EF-Tu.GTP.leuU-tRNA + 15 EF-Tu.GTP.leuW-tRNA + 60 EF-Tu.GTP.leuZ-tRNA + 135 EF-Tu.GTP.lys1-tRNA + 90 EF-Tu.GTP.met1-tRNA + 105 EF-Tu.GTP.phe1-tRNA + 90 EF-Tu.GTP.pro1-tRNA + 30 EF-Tu.GTP.pro2-tRNA + 30 EF-Tu.GTP.proL-tRNA + 45 EF-Tu.GTP.proM-tRNA + 45 EF-Tu.GTP.ser1-tRNA + 15 EF-Tu.GTP.ser2-tRNA + 15 EF-Tu.GTP.ser3-tRNA + 30 EF-Tu.GTP.serT-tRNA + 105 EF-Tu.GTP.serV-tRNA + 90 EF-Tu.GTP.thr1-tRNA + 60 EF-Tu.GTP.thr2-tRNA + 45 EF-Tu.GTP.thr3-tRNA + 90 EF-Tu.GTP.trpT-tRNA + 90 EF-Tu.GTP.tyr1-tRNA + 180 EF-Tu.GTP.val1-tRNA + 15 EF-Tu.GTP.val2-tRNA + 60 EF-Tu.GTP.val3-tRNA + 19425 mg2 + rib_ini_b2791_15 -> rib_70_elo1_b2791_15_cplx. tl_elo_b2791_15_rib1, no gene assigned.
- 3870 H2O + rib_70_elo1_b2791_15_cplx -> 3870 EF-G.GDP + 3870 EF-Tu.GDP + 195 ala1_tRNA + 60 ala2_tRNA + 270 arg1_tRNA + 15 argW_tRNA + 30 argX_tRNA + 45 asn1_tRNA + 210 asp1_tRNA + 15 fmet_tRNA + 195 gln1_tRNA + 60 gln2_tRNA + 285 glu1_tRNA + 240 gly1_tRNA + 75 glyT_tRNA + 7740 H+ + 225 hisR_tRNA + 90 ile1_tRNA + 45 ile2_tRNA + 240 leu1_tRNA + 90 leu2_tRNA + 75 leuU_tRNA + 15 leuW_tRNA + 60 leuZ_tRNA + 135 lys1_tRNA + 90 met1_tRNA + 19425 mg2 + 105 phe1_tRNA + 7740 Phosphate + 90 pro1_tRNA + 30 pro2_tRNA + 30 proL_tRNA + 45 proM_tRNA + rib_70_elo2_b2791_15_cplx + 30 ser1_tRNA + 15 ser2_tRNA + 15 ser3_tRNA + 30 serT_tRNA + 105 serV_tRNA + 90 thr1_tRNA + 60 thr2_tRNA + 45 thr3_tRNA + 90 trpT_tRNA + 90 tyr1_tRNA + 180 val1_tRNA + 15 val2_tRNA + 60 val3_tRNA. tl_elo_b2791_15_rib2, no gene assigned.
- 259 EF-G.GTP + 13 EF-Tu.GTP.ala1-tRNA + 4 EF-Tu.GTP.ala2-tRNA + 18 EF-Tu.GTP.arg1-tRNA + EF-Tu.GTP.argW-tRNA + 2 EF-Tu.GTP.argX-tRNA + 3 EF-Tu.GTP.asn1-tRNA + 14 EF-Tu.GTP.asp1-tRNA + 13 EF-Tu.GTP.gln1-tRNA + 4 EF-Tu.GTP.gln2-tRNA + 19 EF-Tu.GTP.glu1-tRNA + 16 EF-Tu.GTP.gly1-tRNA + 5 EF-Tu.GTP.glyT-tRNA + 15 EF-Tu.GTP.hisR-tRNA + 6 EF-Tu.GTP.ile1-tRNA + 3 EF-Tu.GTP.ile2-tRNA + 16 EF-Tu.GTP.leu1-tRNA + 6 EF-Tu.GTP.leu2-tRNA + 5 EF-Tu.GTP.leuU-tRNA + EF-Tu.GTP.leuW-tRNA + 4 EF-Tu.GTP.leuZ-tRNA + 9 EF-Tu.GTP.lys1-tRNA + 6 EF-Tu.GTP.met1-tRNA + 7 EF-Tu.GTP.phe1-tRNA + 6 EF-Tu.GTP.pro1-tRNA + 2 EF-Tu.GTP.pro2-tRNA + 2 EF-Tu.GTP.proL-tRNA + 3 EF-Tu.GTP.proM-tRNA + 3 EF-Tu.GTP.ser1-tRNA + EF-Tu.GTP.ser2-tRNA + EF-Tu.GTP.ser3-tRNA + 2 EF-Tu.GTP.serT-tRNA + 7 EF-Tu.GTP.serV-tRNA + 6 EF-Tu.GTP.thr1-tRNA + 4 EF-Tu.GTP.thr2-tRNA + 3 EF-Tu.GTP.thr3-tRNA + 6 EF-Tu.GTP.trpT-tRNA + 6 EF-Tu.GTP.tyr1-tRNA + 12 EF-Tu.GTP.val1-tRNA + EF-Tu.GTP.val2-tRNA + 4 EF-Tu.GTP.val3-tRNA + 1295 mg2 + rib_ini_b2791_1 -> rib_70_elo1_b2791_1_cplx. tl_elo_b2791_1_rib1, no gene assigned.
- 258 H2O + rib_70_elo1_b2791_1_cplx -> 258 EF-G.GDP + 258 EF-Tu.GDP + 13 ala1_tRNA + 4 ala2_tRNA + 18 arg1_tRNA + argW_tRNA + 2 argX_tRNA + 3 asn1_tRNA + 14 asp1_tRNA + fmet_tRNA + 13 gln1_tRNA + 4 gln2_tRNA + 19 glu1_tRNA + 16 gly1_tRNA + 5 glyT_tRNA + 516 H+ + 15 hisR_tRNA + 6 ile1_tRNA + 3 ile2_tRNA + 16 leu1_tRNA + 6 leu2_tRNA + 5 leuU_tRNA + leuW_tRNA + 4 leuZ_tRNA + 9 lys1_tRNA + 6 met1_tRNA + 1295 mg2 + 7 phe1_tRNA + 516 Phosphate + 6 pro1_tRNA + 2 pro2_tRNA + 2 proL_tRNA + 3 proM_tRNA + rib_70_elo2_b2791_1_cplx + 2 ser1_tRNA + ser2_tRNA + ser3_tRNA + 2 serT_tRNA + 7 serV_tRNA + 6 thr1_tRNA + 4 thr2_tRNA + 3 thr3_tRNA + 6 trpT_tRNA + 6 tyr1_tRNA + 12 val1_tRNA + val2_tRNA + 4 val3_tRNA. tl_elo_b2791_1_rib2, no gene assigned.
- 1813 EF-G.GTP + 91 EF-Tu.GTP.ala1-tRNA + 28 EF-Tu.GTP.ala2-tRNA + 126 EF-Tu.GTP.arg1-tRNA + 7 EF-Tu.GTP.argW-tRNA + 14 EF-Tu.GTP.argX-tRNA + 21 EF-Tu.GTP.asn1-tRNA + 98 EF-Tu.GTP.asp1-tRNA + 91 EF-Tu.GTP.gln1-tRNA + 28 EF-Tu.GTP.gln2-tRNA + 133 EF-Tu.GTP.glu1-tRNA + 112 EF-Tu.GTP.gly1-tRNA + 35 EF-Tu.GTP.glyT-tRNA + 105 EF-Tu.GTP.hisR-tRNA + 42 EF-Tu.GTP.ile1-tRNA + 21 EF-Tu.GTP.ile2-tRNA + 112 EF-Tu.GTP.leu1-tRNA + 42 EF-Tu.GTP.leu2-tRNA + 35 EF-Tu.GTP.leuU-tRNA + 7 EF-Tu.GTP.leuW-tRNA + 28 EF-Tu.GTP.leuZ-tRNA + 63 EF-Tu.GTP.lys1-tRNA + 42 EF-Tu.GTP.met1-tRNA + 49 EF-Tu.GTP.phe1-tRNA + 42 EF-Tu.GTP.pro1-tRNA + 14 EF-Tu.GTP.pro2-tRNA + 14 EF-Tu.GTP.proL-tRNA + 21 EF-Tu.GTP.proM-tRNA + 21 EF-Tu.GTP.ser1-tRNA + 7 EF-Tu.GTP.ser2-tRNA + 7 EF-Tu.GTP.ser3-tRNA + 14 EF-Tu.GTP.serT-tRNA + 49 EF-Tu.GTP.serV-tRNA + 42 EF-Tu.GTP.thr1-tRNA + 28 EF-Tu.GTP.thr2-tRNA + 21 EF-Tu.GTP.thr3-tRNA + 42 EF-Tu.GTP.trpT-tRNA + 42 EF-Tu.GTP.tyr1-tRNA + 84 EF-Tu.GTP.val1-tRNA + 7 EF-Tu.GTP.val2-tRNA + 28 EF-Tu.GTP.val3-tRNA + 9065 mg2 + rib_ini_b2791_7 -> rib_70_elo1_b2791_7_cplx. tl_elo_b2791_7_rib1, no gene assigned.
- 1806 H2O + rib_70_elo1_b2791_7_cplx -> 1806 EF-G.GDP + 1806 EF-Tu.GDP + 91 ala1_tRNA + 28 ala2_tRNA + 126 arg1_tRNA + 7 argW_tRNA + 14 argX_tRNA + 21 asn1_tRNA + 98 asp1_tRNA + 7 fmet_tRNA + 91 gln1_tRNA + 28 gln2_tRNA + 133 glu1_tRNA + 112 gly1_tRNA + 35 glyT_tRNA + 3612 H+ + 105 hisR_tRNA + 42 ile1_tRNA + 21 ile2_tRNA + 112 leu1_tRNA + 42 leu2_tRNA + 35 leuU_tRNA + 7 leuW_tRNA + 28 leuZ_tRNA + 63 lys1_tRNA + 42 met1_tRNA + 9065 mg2 + 49 phe1_tRNA + 3612 Phosphate + 42 pro1_tRNA + 14 pro2_tRNA + 14 proL_tRNA + 21 proM_tRNA + rib_70_elo2_b2791_7_cplx + 14 ser1_tRNA + 7 ser2_tRNA + 7 ser3_tRNA + 14 serT_tRNA + 49 serV_tRNA + 42 thr1_tRNA + 28 thr2_tRNA + 21 thr3_tRNA + 42 trpT_tRNA + 42 tyr1_tRNA + 84 val1_tRNA + 7 val2_tRNA + 28 val3_tRNA. tl_elo_b2791_7_rib2, no gene assigned.
- 108 EF-G.GTP + 11 EF-Tu.GTP.ala1-tRNA + EF-Tu.GTP.ala2-tRNA + 6 EF-Tu.GTP.arg1-tRNA + 3 EF-Tu.GTP.asn1-tRNA + 9 EF-Tu.GTP.asp1-tRNA + 6 EF-Tu.GTP.gln1-tRNA + 3 EF-Tu.GTP.gln2-tRNA + 8 EF-Tu.GTP.glu1-tRNA + EF-Tu.GTP.gly1-tRNA + 6 EF-Tu.GTP.hisR-tRNA + 2 EF-Tu.GTP.ile1-tRNA + 7 EF-Tu.GTP.leu1-tRNA + 3 EF-Tu.GTP.leu2-tRNA + 4 EF-Tu.GTP.leuU-tRNA + 3 EF-Tu.GTP.leuZ-tRNA + 2 EF-Tu.GTP.lys1-tRNA + 4 EF-Tu.GTP.met1-tRNA + 5 EF-Tu.GTP.phe1-tRNA + 6 EF-Tu.GTP.pro1-tRNA + 2 EF-Tu.GTP.proL-tRNA + EF-Tu.GTP.proM-tRNA + 2 EF-Tu.GTP.serV-tRNA + 3 EF-Tu.GTP.thr1-tRNA + EF-Tu.GTP.thr2-tRNA + EF-Tu.GTP.thr3-tRNA + 3 EF-Tu.GTP.trpT-tRNA + 2 EF-Tu.GTP.tyr1-tRNA + EF-Tu.GTP.val1-tRNA + 2 EF-Tu.GTP.val3-tRNA + 540 mg2 + rib_ini_b2792_1 -> rib_70_elo1_b2792_1_cplx. tl_elo_b2792_1_rib1, no gene assigned.
- 107 H2O + rib_70_elo1_b2792_1_cplx -> 107 EF-G.GDP + 107 EF-Tu.GDP + 11 ala1_tRNA + ala2_tRNA + 6 arg1_tRNA + 3 asn1_tRNA + 9 asp1_tRNA + fmet_tRNA + 6 gln1_tRNA + 3 gln2_tRNA + 8 glu1_tRNA + gly1_tRNA + 214 H+ + 6 hisR_tRNA + 2 ile1_tRNA + 7 leu1_tRNA + 3 leu2_tRNA + 4 leuU_tRNA + 3 leuZ_tRNA + 2 lys1_tRNA + 4 met1_tRNA + 540 mg2 + 5 phe1_tRNA + 214 Phosphate + 6 pro1_tRNA + 2 proL_tRNA + proM_tRNA + rib_70_elo2_b2792_1_cplx + serV_tRNA + 3 thr1_tRNA + thr2_tRNA + thr3_tRNA + 3 trpT_tRNA + 2 tyr1_tRNA + val1_tRNA + 2 val3_tRNA. tl_elo_b2792_1_rib2, no gene assigned.
- 324 EF-G.GTP + 33 EF-Tu.GTP.ala1-tRNA + 3 EF-Tu.GTP.ala2-tRNA + 18 EF-Tu.GTP.arg1-tRNA + 9 EF-Tu.GTP.asn1-tRNA + 27 EF-Tu.GTP.asp1-tRNA + 18 EF-Tu.GTP.gln1-tRNA + 9 EF-Tu.GTP.gln2-tRNA + 24 EF-Tu.GTP.glu1-tRNA + 3 EF-Tu.GTP.gly1-tRNA + 18 EF-Tu.GTP.hisR-tRNA + 6 EF-Tu.GTP.ile1-tRNA + 21 EF-Tu.GTP.leu1-tRNA + 9 EF-Tu.GTP.leu2-tRNA + 12 EF-Tu.GTP.leuU-tRNA + 9 EF-Tu.GTP.leuZ-tRNA + 6 EF-Tu.GTP.lys1-tRNA + 12 EF-Tu.GTP.met1-tRNA + 15 EF-Tu.GTP.phe1-tRNA + 18 EF-Tu.GTP.pro1-tRNA + 6 EF-Tu.GTP.proL-tRNA + 3 EF-Tu.GTP.proM-tRNA + 6 EF-Tu.GTP.serV-tRNA + 9 EF-Tu.GTP.thr1-tRNA + 3 EF-Tu.GTP.thr2-tRNA + 3 EF-Tu.GTP.thr3-tRNA + 9 EF-Tu.GTP.trpT-tRNA + 6 EF-Tu.GTP.tyr1-tRNA + 3 EF-Tu.GTP.val1-tRNA + 6 EF-Tu.GTP.val3-tRNA + 1620 mg2 + rib_ini_b2792_3 -> rib_70_elo1_b2792_3_cplx. tl_elo_b2792_3_rib1, no gene assigned.
- 321 H2O + rib_70_elo1_b2792_3_cplx -> 321 EF-G.GDP + 321 EF-Tu.GDP + 33 ala1_tRNA + 3 ala2_tRNA + 18 arg1_tRNA + 9 asn1_tRNA + 27 asp1_tRNA + 3 fmet_tRNA + 18 gln1_tRNA + 9 gln2_tRNA + 24 glu1_tRNA + 3 gly1_tRNA + 642 H+ + 18 hisR_tRNA + 6 ile1_tRNA + 21 leu1_tRNA + 9 leu2_tRNA + 12 leuU_tRNA + 9 leuZ_tRNA + 6 lys1_tRNA + 12 met1_tRNA + 1620 mg2 + 15 phe1_tRNA + 642 Phosphate + 18 pro1_tRNA + 6 proL_tRNA + 3 proM_tRNA + rib_70_elo2_b2792_3_cplx + 3 serV_tRNA + 9 thr1_tRNA + 3 thr2_tRNA + 3 thr3_tRNA + 9 trpT_tRNA + 6 tyr1_tRNA + 3 val1_tRNA + 6 val3_tRNA. tl_elo_b2792_3_rib2, no gene assigned.
- 648 EF-G.GTP + 66 EF-Tu.GTP.ala1-tRNA + 6 EF-Tu.GTP.ala2-tRNA + 36 EF-Tu.GTP.arg1-tRNA + 18 EF-Tu.GTP.asn1-tRNA + 54 EF-Tu.GTP.asp1-tRNA + 36 EF-Tu.GTP.gln1-tRNA + 18 EF-Tu.GTP.gln2-tRNA + 48 EF-Tu.GTP.glu1-tRNA + 6 EF-Tu.GTP.gly1-tRNA + 36 EF-Tu.GTP.hisR-tRNA + 12 EF-Tu.GTP.ile1-tRNA + 42 EF-Tu.GTP.leu1-tRNA + 18 EF-Tu.GTP.leu2-tRNA + 24 EF-Tu.GTP.leuU-tRNA + 18 EF-Tu.GTP.leuZ-tRNA + 12 EF-Tu.GTP.lys1-tRNA + 24 EF-Tu.GTP.met1-tRNA + 30 EF-Tu.GTP.phe1-tRNA + 36 EF-Tu.GTP.pro1-tRNA + 12 EF-Tu.GTP.proL-tRNA + 6 EF-Tu.GTP.proM-tRNA + 12 EF-Tu.GTP.serV-tRNA + 18 EF-Tu.GTP.thr1-tRNA + 6 EF-Tu.GTP.thr2-tRNA + 6 EF-Tu.GTP.thr3-tRNA + 18 EF-Tu.GTP.trpT-tRNA + 12 EF-Tu.GTP.tyr1-tRNA + 6 EF-Tu.GTP.val1-tRNA + 12 EF-Tu.GTP.val3-tRNA + 3240 mg2 + rib_ini_b2792_6 -> rib_70_elo1_b2792_6_cplx. tl_elo_b2792_6_rib1, no gene assigned.
- 642 H2O + rib_70_elo1_b2792_6_cplx -> 642 EF-G.GDP + 642 EF-Tu.GDP + 66 ala1_tRNA + 6 ala2_tRNA + 36 arg1_tRNA + 18 asn1_tRNA + 54 asp1_tRNA + 6 fmet_tRNA + 36 gln1_tRNA + 18 gln2_tRNA + 48 glu1_tRNA + 6 gly1_tRNA + 1284 H+ + 36 hisR_tRNA + 12 ile1_tRNA + 42 leu1_tRNA + 18 leu2_tRNA + 24 leuU_tRNA + 18 leuZ_tRNA + 12 lys1_tRNA + 24 met1_tRNA + 3240 mg2 + 30 phe1_tRNA + 1284 Phosphate + 36 pro1_tRNA + 12 proL_tRNA + 6 proM_tRNA + rib_70_elo2_b2792_6_cplx + 6 serV_tRNA + 18 thr1_tRNA + 6 thr2_tRNA + 6 thr3_tRNA + 18 trpT_tRNA + 12 tyr1_tRNA + 6 val1_tRNA + 12 val3_tRNA. tl_elo_b2792_6_rib2, no gene assigned.
- 4496 EF-G.GTP + 144 EF-Tu.GTP.ala1-tRNA + 32 EF-Tu.GTP.ala2-tRNA + 256 EF-Tu.GTP.arg1-tRNA + 32 EF-Tu.GTP.argU-tRNA + 32 EF-Tu.GTP.argX-tRNA + 272 EF-Tu.GTP.asn1-tRNA + 320 EF-Tu.GTP.asp1-tRNA + 96 EF-Tu.GTP.cysT-tRNA + 160 EF-Tu.GTP.gln1-tRNA + 80 EF-Tu.GTP.gln2-tRNA + 272 EF-Tu.GTP.glu1-tRNA + 224 EF-Tu.GTP.gly1-tRNA + 32 EF-Tu.GTP.glyT-tRNA + 144 EF-Tu.GTP.hisR-tRNA + 176 EF-Tu.GTP.ile1-tRNA + 16 EF-Tu.GTP.ile2-tRNA + 336 EF-Tu.GTP.leu1-tRNA + 32 EF-Tu.GTP.leu2-tRNA + 144 EF-Tu.GTP.leuU-tRNA + 16 EF-Tu.GTP.leuW-tRNA + 48 EF-Tu.GTP.leuZ-tRNA + 160 EF-Tu.GTP.lys1-tRNA + 176 EF-Tu.GTP.phe1-tRNA + 64 EF-Tu.GTP.pro1-tRNA + 16 EF-Tu.GTP.pro2-tRNA + 64 EF-Tu.GTP.proM-tRNA + 16 EF-Tu.GTP.ser1-tRNA + 32 EF-Tu.GTP.ser2-tRNA + 48 EF-Tu.GTP.ser3-tRNA + 48 EF-Tu.GTP.serT-tRNA + 176 EF-Tu.GTP.serV-tRNA + 112 EF-Tu.GTP.thr1-tRNA + 96 EF-Tu.GTP.thr2-tRNA + 80 EF-Tu.GTP.thr3-tRNA + 16 EF-Tu.GTP.thrU-tRNA + 80 EF-Tu.GTP.trpT-tRNA + 208 EF-Tu.GTP.tyr1-tRNA + 96 EF-Tu.GTP.val1-tRNA + 80 EF-Tu.GTP.val2-tRNA + 64 EF-Tu.GTP.val3-tRNA + 22480 mg2 + rib_ini_b2794_16 -> rib_70_elo1_b2794_16_cplx. tl_elo_b2794_16_rib1, no gene assigned.
- 4480 H2O + rib_70_elo1_b2794_16_cplx -> 4480 EF-G.GDP + 4480 EF-Tu.GDP + 144 ala1_tRNA + 32 ala2_tRNA + 256 arg1_tRNA + 32 argU_tRNA + 32 argX_tRNA + 272 asn1_tRNA + 320 asp1_tRNA + 96 cysT_tRNA + 16 fmet_tRNA + 160 gln1_tRNA + 64 gln2_tRNA + 272 glu1_tRNA + 224 gly1_tRNA + 32 glyT_tRNA + 8960 H+ + 144 hisR_tRNA + 176 ile1_tRNA + 16 ile2_tRNA + 336 leu1_tRNA + 32 leu2_tRNA + 144 leuU_tRNA + 16 leuW_tRNA + 48 leuZ_tRNA + 160 lys1_tRNA + 22480 mg2 + 176 phe1_tRNA + 8960 Phosphate + 64 pro1_tRNA + 16 pro2_tRNA + 64 proM_tRNA + rib_70_elo2_b2794_16_cplx + 16 ser1_tRNA + 32 ser2_tRNA + 48 ser3_tRNA + 48 serT_tRNA + 176 serV_tRNA + 112 thr1_tRNA + 96 thr2_tRNA + 80 thr3_tRNA + 16 thrU_tRNA + 80 trpT_tRNA + 208 tyr1_tRNA + 96 val1_tRNA + 80 val2_tRNA + 64 val3_tRNA. tl_elo_b2794_16_rib2, no gene assigned.
- 281 EF-G.GTP + 9 EF-Tu.GTP.ala1-tRNA + 2 EF-Tu.GTP.ala2-tRNA + 16 EF-Tu.GTP.arg1-tRNA + 2 EF-Tu.GTP.argU-tRNA + 2 EF-Tu.GTP.argX-tRNA + 17 EF-Tu.GTP.asn1-tRNA + 20 EF-Tu.GTP.asp1-tRNA + 6 EF-Tu.GTP.cysT-tRNA + 10 EF-Tu.GTP.gln1-tRNA + 5 EF-Tu.GTP.gln2-tRNA + 17 EF-Tu.GTP.glu1-tRNA + 14 EF-Tu.GTP.gly1-tRNA + 2 EF-Tu.GTP.glyT-tRNA + 9 EF-Tu.GTP.hisR-tRNA + 11 EF-Tu.GTP.ile1-tRNA + EF-Tu.GTP.ile2-tRNA + 21 EF-Tu.GTP.leu1-tRNA + 2 EF-Tu.GTP.leu2-tRNA + 9 EF-Tu.GTP.leuU-tRNA + EF-Tu.GTP.leuW-tRNA + 3 EF-Tu.GTP.leuZ-tRNA + 10 EF-Tu.GTP.lys1-tRNA + 11 EF-Tu.GTP.phe1-tRNA + 4 EF-Tu.GTP.pro1-tRNA + EF-Tu.GTP.pro2-tRNA + 4 EF-Tu.GTP.proM-tRNA + EF-Tu.GTP.ser1-tRNA + 2 EF-Tu.GTP.ser2-tRNA + 3 EF-Tu.GTP.ser3-tRNA + 3 EF-Tu.GTP.serT-tRNA + 11 EF-Tu.GTP.serV-tRNA + 7 EF-Tu.GTP.thr1-tRNA + 6 EF-Tu.GTP.thr2-tRNA + 5 EF-Tu.GTP.thr3-tRNA + EF-Tu.GTP.thrU-tRNA + 5 EF-Tu.GTP.trpT-tRNA + 13 EF-Tu.GTP.tyr1-tRNA + 6 EF-Tu.GTP.val1-tRNA + 5 EF-Tu.GTP.val2-tRNA + 4 EF-Tu.GTP.val3-tRNA + 1405 mg2 + rib_ini_b2794_1 -> rib_70_elo1_b2794_1_cplx. tl_elo_b2794_1_rib1, no gene assigned.
- 280 H2O + rib_70_elo1_b2794_1_cplx -> 280 EF-G.GDP + 280 EF-Tu.GDP + 9 ala1_tRNA + 2 ala2_tRNA + 16 arg1_tRNA + 2 argU_tRNA + 2 argX_tRNA + 17 asn1_tRNA + 20 asp1_tRNA + 6 cysT_tRNA + fmet_tRNA + 10 gln1_tRNA + 4 gln2_tRNA + 17 glu1_tRNA + 14 gly1_tRNA + 2 glyT_tRNA + 560 H+ + 9 hisR_tRNA + 11 ile1_tRNA + ile2_tRNA + 21 leu1_tRNA + 2 leu2_tRNA + 9 leuU_tRNA + leuW_tRNA + 3 leuZ_tRNA + 10 lys1_tRNA + 1405 mg2 + 11 phe1_tRNA + 560 Phosphate + 4 pro1_tRNA + pro2_tRNA + 4 proM_tRNA + rib_70_elo2_b2794_1_cplx + ser1_tRNA + 2 ser2_tRNA + 3 ser3_tRNA + 3 serT_tRNA + 11 serV_tRNA + 7 thr1_tRNA + 6 thr2_tRNA + 5 thr3_tRNA + thrU_tRNA + 5 trpT_tRNA + 13 tyr1_tRNA + 6 val1_tRNA + 5 val2_tRNA + 4 val3_tRNA. tl_elo_b2794_1_rib2, no gene assigned.
- 2248 EF-G.GTP + 72 EF-Tu.GTP.ala1-tRNA + 16 EF-Tu.GTP.ala2-tRNA + 128 EF-Tu.GTP.arg1-tRNA + 16 EF-Tu.GTP.argU-tRNA + 16 EF-Tu.GTP.argX-tRNA + 136 EF-Tu.GTP.asn1-tRNA + 160 EF-Tu.GTP.asp1-tRNA + 48 EF-Tu.GTP.cysT-tRNA + 80 EF-Tu.GTP.gln1-tRNA + 40 EF-Tu.GTP.gln2-tRNA + 136 EF-Tu.GTP.glu1-tRNA + 112 EF-Tu.GTP.gly1-tRNA + 16 EF-Tu.GTP.glyT-tRNA + 72 EF-Tu.GTP.hisR-tRNA + 88 EF-Tu.GTP.ile1-tRNA + 8 EF-Tu.GTP.ile2-tRNA + 168 EF-Tu.GTP.leu1-tRNA + 16 EF-Tu.GTP.leu2-tRNA + 72 EF-Tu.GTP.leuU-tRNA + 8 EF-Tu.GTP.leuW-tRNA + 24 EF-Tu.GTP.leuZ-tRNA + 80 EF-Tu.GTP.lys1-tRNA + 88 EF-Tu.GTP.phe1-tRNA + 32 EF-Tu.GTP.pro1-tRNA + 8 EF-Tu.GTP.pro2-tRNA + 32 EF-Tu.GTP.proM-tRNA + 8 EF-Tu.GTP.ser1-tRNA + 16 EF-Tu.GTP.ser2-tRNA + 24 EF-Tu.GTP.ser3-tRNA + 24 EF-Tu.GTP.serT-tRNA + 88 EF-Tu.GTP.serV-tRNA + 56 EF-Tu.GTP.thr1-tRNA + 48 EF-Tu.GTP.thr2-tRNA + 40 EF-Tu.GTP.thr3-tRNA + 8 EF-Tu.GTP.thrU-tRNA + 40 EF-Tu.GTP.trpT-tRNA + 104 EF-Tu.GTP.tyr1-tRNA + 48 EF-Tu.GTP.val1-tRNA + 40 EF-Tu.GTP.val2-tRNA + 32 EF-Tu.GTP.val3-tRNA + 11240 mg2 + rib_ini_b2794_8 -> rib_70_elo1_b2794_8_cplx. tl_elo_b2794_8_rib1, no gene assigned.
- 2240 H2O + rib_70_elo1_b2794_8_cplx -> 2240 EF-G.GDP + 2240 EF-Tu.GDP + 72 ala1_tRNA + 16 ala2_tRNA + 128 arg1_tRNA + 16 argU_tRNA + 16 argX_tRNA + 136 asn1_tRNA + 160 asp1_tRNA + 48 cysT_tRNA + 8 fmet_tRNA + 80 gln1_tRNA + 32 gln2_tRNA + 136 glu1_tRNA + 112 gly1_tRNA + 16 glyT_tRNA + 4480 H+ + 72 hisR_tRNA + 88 ile1_tRNA + 8 ile2_tRNA + 168 leu1_tRNA + 16 leu2_tRNA + 72 leuU_tRNA + 8 leuW_tRNA + 24 leuZ_tRNA + 80 lys1_tRNA + 11240 mg2 + 88 phe1_tRNA + 4480 Phosphate + 32 pro1_tRNA + 8 pro2_tRNA + 32 proM_tRNA + rib_70_elo2_b2794_8_cplx + 8 ser1_tRNA + 16 ser2_tRNA + 24 ser3_tRNA + 24 serT_tRNA + 88 serV_tRNA + 56 thr1_tRNA + 48 thr2_tRNA + 40 thr3_tRNA + 8 thrU_tRNA + 40 trpT_tRNA + 104 tyr1_tRNA + 48 val1_tRNA + 40 val2_tRNA + 32 val3_tRNA. tl_elo_b2794_8_rib2, no gene assigned.
- 5136 EF-G.GTP + 456 EF-Tu.GTP.ala1-tRNA + 48 EF-Tu.GTP.ala2-tRNA + 132 EF-Tu.GTP.arg1-tRNA + 168 EF-Tu.GTP.asn1-tRNA + 72 EF-Tu.GTP.asp1-tRNA + 24 EF-Tu.GTP.cysT-tRNA + 72 EF-Tu.GTP.gln1-tRNA + 12 EF-Tu.GTP.gln2-tRNA + 180 EF-Tu.GTP.glu1-tRNA + 372 EF-Tu.GTP.gly1-tRNA + 12 EF-Tu.GTP.glyT-tRNA + 96 EF-Tu.GTP.hisR-tRNA + 576 EF-Tu.GTP.ile1-tRNA + 540 EF-Tu.GTP.leu1-tRNA + 48 EF-Tu.GTP.leuU-tRNA + 192 EF-Tu.GTP.lys1-tRNA + 324 EF-Tu.GTP.met1-tRNA + 324 EF-Tu.GTP.phe1-tRNA + 192 EF-Tu.GTP.pro1-tRNA + 36 EF-Tu.GTP.proM-tRNA + 24 EF-Tu.GTP.ser1-tRNA + 144 EF-Tu.GTP.ser2-tRNA + 60 EF-Tu.GTP.ser3-tRNA + 132 EF-Tu.GTP.serV-tRNA + 168 EF-Tu.GTP.thr1-tRNA + 60 EF-Tu.GTP.thr2-tRNA + 84 EF-Tu.GTP.thr3-tRNA + 12 EF-Tu.GTP.thrU-tRNA + 84 EF-Tu.GTP.trpT-tRNA + 132 EF-Tu.GTP.tyr1-tRNA + 204 EF-Tu.GTP.val1-tRNA + 24 EF-Tu.GTP.val2-tRNA + 132 EF-Tu.GTP.val3-tRNA + 25680 mg2 + rib_ini_b2796_12 -> rib_70_elo1_b2796_12_cplx. tl_elo_b2796_12_rib1, no gene assigned.
- 5124 H2O + rib_70_elo1_b2796_12_cplx -> 5124 EF-G.GDP + 5124 EF-Tu.GDP + 456 ala1_tRNA + 48 ala2_tRNA + 132 arg1_tRNA + 168 asn1_tRNA + 72 asp1_tRNA + 24 cysT_tRNA + 12 fmet_tRNA + 72 gln1_tRNA + 12 gln2_tRNA + 180 glu1_tRNA + 372 gly1_tRNA + 12 glyT_tRNA + 10248 H+ + 96 hisR_tRNA + 576 ile1_tRNA + 540 leu1_tRNA + 48 leuU_tRNA + 192 lys1_tRNA + 324 met1_tRNA + 25680 mg2 + 324 phe1_tRNA + 10248 Phosphate + 192 pro1_tRNA + 36 proM_tRNA + rib_70_elo2_b2796_12_cplx + 24 ser1_tRNA + 144 ser2_tRNA + 60 ser3_tRNA + 120 serV_tRNA + 168 thr1_tRNA + 60 thr2_tRNA + 84 thr3_tRNA + 12 thrU_tRNA + 84 trpT_tRNA + 132 tyr1_tRNA + 204 val1_tRNA + 24 val2_tRNA + 132 val3_tRNA. tl_elo_b2796_12_rib2, no gene assigned.
- 428 EF-G.GTP + 38 EF-Tu.GTP.ala1-tRNA + 4 EF-Tu.GTP.ala2-tRNA + 11 EF-Tu.GTP.arg1-tRNA + 14 EF-Tu.GTP.asn1-tRNA + 6 EF-Tu.GTP.asp1-tRNA + 2 EF-Tu.GTP.cysT-tRNA + 6 EF-Tu.GTP.gln1-tRNA + EF-Tu.GTP.gln2-tRNA + 15 EF-Tu.GTP.glu1-tRNA + 31 EF-Tu.GTP.gly1-tRNA + EF-Tu.GTP.glyT-tRNA + 8 EF-Tu.GTP.hisR-tRNA + 48 EF-Tu.GTP.ile1-tRNA + 45 EF-Tu.GTP.leu1-tRNA + 4 EF-Tu.GTP.leuU-tRNA + 16 EF-Tu.GTP.lys1-tRNA + 27 EF-Tu.GTP.met1-tRNA + 27 EF-Tu.GTP.phe1-tRNA + 16 EF-Tu.GTP.pro1-tRNA + 3 EF-Tu.GTP.proM-tRNA + 2 EF-Tu.GTP.ser1-tRNA + 12 EF-Tu.GTP.ser2-tRNA + 5 EF-Tu.GTP.ser3-tRNA + 11 EF-Tu.GTP.serV-tRNA + 14 EF-Tu.GTP.thr1-tRNA + 5 EF-Tu.GTP.thr2-tRNA + 7 EF-Tu.GTP.thr3-tRNA + EF-Tu.GTP.thrU-tRNA + 7 EF-Tu.GTP.trpT-tRNA + 11 EF-Tu.GTP.tyr1-tRNA + 17 EF-Tu.GTP.val1-tRNA + 2 EF-Tu.GTP.val2-tRNA + 11 EF-Tu.GTP.val3-tRNA + 2140 mg2 + rib_ini_b2796_1 -> rib_70_elo1_b2796_1_cplx. tl_elo_b2796_1_rib1, no gene assigned.
- 427 H2O + rib_70_elo1_b2796_1_cplx -> 427 EF-G.GDP + 427 EF-Tu.GDP + 38 ala1_tRNA + 4 ala2_tRNA + 11 arg1_tRNA + 14 asn1_tRNA + 6 asp1_tRNA + 2 cysT_tRNA + fmet_tRNA + 6 gln1_tRNA + gln2_tRNA + 15 glu1_tRNA + 31 gly1_tRNA + glyT_tRNA + 854 H+ + 8 hisR_tRNA + 48 ile1_tRNA + 45 leu1_tRNA + 4 leuU_tRNA + 16 lys1_tRNA + 27 met1_tRNA + 2140 mg2 + 27 phe1_tRNA + 854 Phosphate + 16 pro1_tRNA + 3 proM_tRNA + rib_70_elo2_b2796_1_cplx + 2 ser1_tRNA + 12 ser2_tRNA + 5 ser3_tRNA + 10 serV_tRNA + 14 thr1_tRNA + 5 thr2_tRNA + 7 thr3_tRNA + thrU_tRNA + 7 trpT_tRNA + 11 tyr1_tRNA + 17 val1_tRNA + 2 val2_tRNA + 11 val3_tRNA. tl_elo_b2796_1_rib2, no gene assigned.
- 10700 EF-G.GTP + 950 EF-Tu.GTP.ala1-tRNA + 100 EF-Tu.GTP.ala2-tRNA + 275 EF-Tu.GTP.arg1-tRNA + 350 EF-Tu.GTP.asn1-tRNA + 150 EF-Tu.GTP.asp1-tRNA + 50 EF-Tu.GTP.cysT-tRNA + 150 EF-Tu.GTP.gln1-tRNA + 25 EF-Tu.GTP.gln2-tRNA + 375 EF-Tu.GTP.glu1-tRNA + 775 EF-Tu.GTP.gly1-tRNA + 25 EF-Tu.GTP.glyT-tRNA + 200 EF-Tu.GTP.hisR-tRNA + 1200 EF-Tu.GTP.ile1-tRNA + 1125 EF-Tu.GTP.leu1-tRNA + 100 EF-Tu.GTP.leuU-tRNA + 400 EF-Tu.GTP.lys1-tRNA + 675 EF-Tu.GTP.met1-tRNA + 675 EF-Tu.GTP.phe1-tRNA + 400 EF-Tu.GTP.pro1-tRNA + 75 EF-Tu.GTP.proM-tRNA + 50 EF-Tu.GTP.ser1-tRNA + 300 EF-Tu.GTP.ser2-tRNA + 125 EF-Tu.GTP.ser3-tRNA + 275 EF-Tu.GTP.serV-tRNA + 350 EF-Tu.GTP.thr1-tRNA + 125 EF-Tu.GTP.thr2-tRNA + 175 EF-Tu.GTP.thr3-tRNA + 25 EF-Tu.GTP.thrU-tRNA + 175 EF-Tu.GTP.trpT-tRNA + 275 EF-Tu.GTP.tyr1-tRNA + 425 EF-Tu.GTP.val1-tRNA + 50 EF-Tu.GTP.val2-tRNA + 275 EF-Tu.GTP.val3-tRNA + 53500 mg2 + rib_ini_b2796_25 -> rib_70_elo1_b2796_25_cplx. tl_elo_b2796_25_rib1, no gene assigned.
- 10675 H2O + rib_70_elo1_b2796_25_cplx -> 10675 EF-G.GDP + 10675 EF-Tu.GDP + 950 ala1_tRNA + 100 ala2_tRNA + 275 arg1_tRNA + 350 asn1_tRNA + 150 asp1_tRNA + 50 cysT_tRNA + 25 fmet_tRNA + 150 gln1_tRNA + 25 gln2_tRNA + 375 glu1_tRNA + 775 gly1_tRNA + 25 glyT_tRNA + 21350 H+ + 200 hisR_tRNA + 1200 ile1_tRNA + 1125 leu1_tRNA + 100 leuU_tRNA + 400 lys1_tRNA + 675 met1_tRNA + 53500 mg2 + 675 phe1_tRNA + 21350 Phosphate + 400 pro1_tRNA + 75 proM_tRNA + rib_70_elo2_b2796_25_cplx + 50 ser1_tRNA + 300 ser2_tRNA + 125 ser3_tRNA + 250 serV_tRNA + 350 thr1_tRNA + 125 thr2_tRNA + 175 thr3_tRNA + 25 thrU_tRNA + 175 trpT_tRNA + 275 tyr1_tRNA + 425 val1_tRNA + 50 val2_tRNA + 275 val3_tRNA. tl_elo_b2796_25_rib2, no gene assigned.
- 5902 EF-G.GTP + 520 EF-Tu.GTP.ala1-tRNA + 156 EF-Tu.GTP.ala2-tRNA + 260 EF-Tu.GTP.arg1-tRNA + 13 EF-Tu.GTP.argX-tRNA + 260 EF-Tu.GTP.asn1-tRNA + 312 EF-Tu.GTP.asp1-tRNA + 130 EF-Tu.GTP.cysT-tRNA + 169 EF-Tu.GTP.gln1-tRNA + 26 EF-Tu.GTP.gln2-tRNA + 351 EF-Tu.GTP.glu1-tRNA + 468 EF-Tu.GTP.gly1-tRNA + 26 EF-Tu.GTP.glyT-tRNA + 26 EF-Tu.GTP.glyU-tRNA + 156 EF-Tu.GTP.hisR-tRNA + 364 EF-Tu.GTP.ile1-tRNA + 351 EF-Tu.GTP.leu1-tRNA + 13 EF-Tu.GTP.leu2-tRNA + 91 EF-Tu.GTP.leuU-tRNA + 26 EF-Tu.GTP.leuW-tRNA + 13 EF-Tu.GTP.leuZ-tRNA + 234 EF-Tu.GTP.lys1-tRNA + 234 EF-Tu.GTP.met1-tRNA + 130 EF-Tu.GTP.phe1-tRNA + 130 EF-Tu.GTP.pro1-tRNA + 39 EF-Tu.GTP.pro2-tRNA + 13 EF-Tu.GTP.proL-tRNA + 39 EF-Tu.GTP.proM-tRNA + 39 EF-Tu.GTP.ser1-tRNA + 104 EF-Tu.GTP.ser2-tRNA + 26 EF-Tu.GTP.ser3-tRNA + 52 EF-Tu.GTP.serT-tRNA + 143 EF-Tu.GTP.serV-tRNA + 169 EF-Tu.GTP.thr1-tRNA + 78 EF-Tu.GTP.thr2-tRNA + 13 EF-Tu.GTP.thr3-tRNA + 13 EF-Tu.GTP.thrU-tRNA + 26 EF-Tu.GTP.trpT-tRNA + 156 EF-Tu.GTP.tyr1-tRNA + 273 EF-Tu.GTP.val1-tRNA + 78 EF-Tu.GTP.val2-tRNA + 182 EF-Tu.GTP.val3-tRNA + 29510 mg2 + rib_ini_b2797_13 -> rib_70_elo1_b2797_13_cplx. tl_elo_b2797_13_rib1, no gene assigned.
- 5889 H2O + rib_70_elo1_b2797_13_cplx -> 5889 EF-G.GDP + 5889 EF-Tu.GDP + 520 ala1_tRNA + 156 ala2_tRNA + 260 arg1_tRNA + 13 argX_tRNA + 260 asn1_tRNA + 299 asp1_tRNA + 130 cysT_tRNA + 13 fmet_tRNA + 169 gln1_tRNA + 26 gln2_tRNA + 351 glu1_tRNA + 468 gly1_tRNA + 26 glyT_tRNA + 26 glyU_tRNA + 11778 H+ + 156 hisR_tRNA + 364 ile1_tRNA + 351 leu1_tRNA + 13 leu2_tRNA + 91 leuU_tRNA + 26 leuW_tRNA + 13 leuZ_tRNA + 234 lys1_tRNA + 234 met1_tRNA + 29510 mg2 + 130 phe1_tRNA + 11778 Phosphate + 130 pro1_tRNA + 39 pro2_tRNA + 13 proL_tRNA + 39 proM_tRNA + rib_70_elo2_b2797_13_cplx + 39 ser1_tRNA + 104 ser2_tRNA + 26 ser3_tRNA + 52 serT_tRNA + 143 serV_tRNA + 169 thr1_tRNA + 78 thr2_tRNA + 13 thr3_tRNA + 13 thrU_tRNA + 26 trpT_tRNA + 156 tyr1_tRNA + 273 val1_tRNA + 78 val2_tRNA + 182 val3_tRNA. tl_elo_b2797_13_rib2, no gene assigned.
- 454 EF-G.GTP + 40 EF-Tu.GTP.ala1-tRNA + 12 EF-Tu.GTP.ala2-tRNA + 20 EF-Tu.GTP.arg1-tRNA + EF-Tu.GTP.argX-tRNA + 20 EF-Tu.GTP.asn1-tRNA + 24 EF-Tu.GTP.asp1-tRNA + 10 EF-Tu.GTP.cysT-tRNA + 13 EF-Tu.GTP.gln1-tRNA + 2 EF-Tu.GTP.gln2-tRNA + 27 EF-Tu.GTP.glu1-tRNA + 36 EF-Tu.GTP.gly1-tRNA + 2 EF-Tu.GTP.glyT-tRNA + 2 EF-Tu.GTP.glyU-tRNA + 12 EF-Tu.GTP.hisR-tRNA + 28 EF-Tu.GTP.ile1-tRNA + 27 EF-Tu.GTP.leu1-tRNA + EF-Tu.GTP.leu2-tRNA + 7 EF-Tu.GTP.leuU-tRNA + 2 EF-Tu.GTP.leuW-tRNA + EF-Tu.GTP.leuZ-tRNA + 18 EF-Tu.GTP.lys1-tRNA + 18 EF-Tu.GTP.met1-tRNA + 10 EF-Tu.GTP.phe1-tRNA + 10 EF-Tu.GTP.pro1-tRNA + 3 EF-Tu.GTP.pro2-tRNA + EF-Tu.GTP.proL-tRNA + 3 EF-Tu.GTP.proM-tRNA + 3 EF-Tu.GTP.ser1-tRNA + 8 EF-Tu.GTP.ser2-tRNA + 2 EF-Tu.GTP.ser3-tRNA + 4 EF-Tu.GTP.serT-tRNA + 11 EF-Tu.GTP.serV-tRNA + 13 EF-Tu.GTP.thr1-tRNA + 6 EF-Tu.GTP.thr2-tRNA + EF-Tu.GTP.thr3-tRNA + EF-Tu.GTP.thrU-tRNA + 2 EF-Tu.GTP.trpT-tRNA + 12 EF-Tu.GTP.tyr1-tRNA + 21 EF-Tu.GTP.val1-tRNA + 6 EF-Tu.GTP.val2-tRNA + 14 EF-Tu.GTP.val3-tRNA + 2270 mg2 + rib_ini_b2797_1 -> rib_70_elo1_b2797_1_cplx. tl_elo_b2797_1_rib1, no gene assigned.
- 453 H2O + rib_70_elo1_b2797_1_cplx -> 453 EF-G.GDP + 453 EF-Tu.GDP + 40 ala1_tRNA + 12 ala2_tRNA + 20 arg1_tRNA + argX_tRNA + 20 asn1_tRNA + 23 asp1_tRNA + 10 cysT_tRNA + fmet_tRNA + 13 gln1_tRNA + 2 gln2_tRNA + 27 glu1_tRNA + 36 gly1_tRNA + 2 glyT_tRNA + 2 glyU_tRNA + 906 H+ + 12 hisR_tRNA + 28 ile1_tRNA + 27 leu1_tRNA + leu2_tRNA + 7 leuU_tRNA + 2 leuW_tRNA + leuZ_tRNA + 18 lys1_tRNA + 18 met1_tRNA + 2270 mg2 + 10 phe1_tRNA + 906 Phosphate + 10 pro1_tRNA + 3 pro2_tRNA + proL_tRNA + 3 proM_tRNA + rib_70_elo2_b2797_1_cplx + 3 ser1_tRNA + 8 ser2_tRNA + 2 ser3_tRNA + 4 serT_tRNA + 11 serV_tRNA + 13 thr1_tRNA + 6 thr2_tRNA + thr3_tRNA + thrU_tRNA + 2 trpT_tRNA + 12 tyr1_tRNA + 21 val1_tRNA + 6 val2_tRNA + 14 val3_tRNA. tl_elo_b2797_1_rib2, no gene assigned.
- 11804 EF-G.GTP + 1040 EF-Tu.GTP.ala1-tRNA + 312 EF-Tu.GTP.ala2-tRNA + 520 EF-Tu.GTP.arg1-tRNA + 26 EF-Tu.GTP.argX-tRNA + 520 EF-Tu.GTP.asn1-tRNA + 624 EF-Tu.GTP.asp1-tRNA + 260 EF-Tu.GTP.cysT-tRNA + 338 EF-Tu.GTP.gln1-tRNA + 52 EF-Tu.GTP.gln2-tRNA + 702 EF-Tu.GTP.glu1-tRNA + 936 EF-Tu.GTP.gly1-tRNA + 52 EF-Tu.GTP.glyT-tRNA + 52 EF-Tu.GTP.glyU-tRNA + 312 EF-Tu.GTP.hisR-tRNA + 728 EF-Tu.GTP.ile1-tRNA + 702 EF-Tu.GTP.leu1-tRNA + 26 EF-Tu.GTP.leu2-tRNA + 182 EF-Tu.GTP.leuU-tRNA + 52 EF-Tu.GTP.leuW-tRNA + 26 EF-Tu.GTP.leuZ-tRNA + 468 EF-Tu.GTP.lys1-tRNA + 468 EF-Tu.GTP.met1-tRNA + 260 EF-Tu.GTP.phe1-tRNA + 260 EF-Tu.GTP.pro1-tRNA + 78 EF-Tu.GTP.pro2-tRNA + 26 EF-Tu.GTP.proL-tRNA + 78 EF-Tu.GTP.proM-tRNA + 78 EF-Tu.GTP.ser1-tRNA + 208 EF-Tu.GTP.ser2-tRNA + 52 EF-Tu.GTP.ser3-tRNA + 104 EF-Tu.GTP.serT-tRNA + 286 EF-Tu.GTP.serV-tRNA + 338 EF-Tu.GTP.thr1-tRNA + 156 EF-Tu.GTP.thr2-tRNA + 26 EF-Tu.GTP.thr3-tRNA + 26 EF-Tu.GTP.thrU-tRNA + 52 EF-Tu.GTP.trpT-tRNA + 312 EF-Tu.GTP.tyr1-tRNA + 546 EF-Tu.GTP.val1-tRNA + 156 EF-Tu.GTP.val2-tRNA + 364 EF-Tu.GTP.val3-tRNA + 59020 mg2 + rib_ini_b2797_26 -> rib_70_elo1_b2797_26_cplx. tl_elo_b2797_26_rib1, no gene assigned.
- 11778 H2O + rib_70_elo1_b2797_26_cplx -> 11778 EF-G.GDP + 11778 EF-Tu.GDP + 1040 ala1_tRNA + 312 ala2_tRNA + 520 arg1_tRNA + 26 argX_tRNA + 520 asn1_tRNA + 598 asp1_tRNA + 260 cysT_tRNA + 26 fmet_tRNA + 338 gln1_tRNA + 52 gln2_tRNA + 702 glu1_tRNA + 936 gly1_tRNA + 52 glyT_tRNA + 52 glyU_tRNA + 23556 H+ + 312 hisR_tRNA + 728 ile1_tRNA + 702 leu1_tRNA + 26 leu2_tRNA + 182 leuU_tRNA + 52 leuW_tRNA + 26 leuZ_tRNA + 468 lys1_tRNA + 468 met1_tRNA + 59020 mg2 + 260 phe1_tRNA + 23556 Phosphate + 260 pro1_tRNA + 78 pro2_tRNA + 26 proL_tRNA + 78 proM_tRNA + rib_70_elo2_b2797_26_cplx + 78 ser1_tRNA + 208 ser2_tRNA + 52 ser3_tRNA + 104 serT_tRNA + 286 serV_tRNA + 338 thr1_tRNA + 156 thr2_tRNA + 26 thr3_tRNA + 26 thrU_tRNA + 52 trpT_tRNA + 312 tyr1_tRNA + 546 val1_tRNA + 156 val2_tRNA + 364 val3_tRNA. tl_elo_b2797_26_rib2, no gene assigned.
- 4202 EF-G.GTP + 517 EF-Tu.GTP.ala1-tRNA + 55 EF-Tu.GTP.ala2-tRNA + 154 EF-Tu.GTP.arg1-tRNA + 11 EF-Tu.GTP.argU-tRNA + 22 EF-Tu.GTP.argX-tRNA + 165 EF-Tu.GTP.asn1-tRNA + 286 EF-Tu.GTP.asp1-tRNA + 44 EF-Tu.GTP.cysT-tRNA + 66 EF-Tu.GTP.gln1-tRNA + 11 EF-Tu.GTP.gln2-tRNA + 231 EF-Tu.GTP.glu1-tRNA + 308 EF-Tu.GTP.gly1-tRNA + 22 EF-Tu.GTP.glyT-tRNA + 99 EF-Tu.GTP.glyU-tRNA + 99 EF-Tu.GTP.hisR-tRNA + 286 EF-Tu.GTP.ile1-tRNA + 165 EF-Tu.GTP.leu1-tRNA + 22 EF-Tu.GTP.leu2-tRNA + 77 EF-Tu.GTP.leuU-tRNA + 11 EF-Tu.GTP.leuW-tRNA + 33 EF-Tu.GTP.leuZ-tRNA + 176 EF-Tu.GTP.lys1-tRNA + 132 EF-Tu.GTP.met1-tRNA + 99 EF-Tu.GTP.phe1-tRNA + 99 EF-Tu.GTP.pro1-tRNA + 22 EF-Tu.GTP.pro2-tRNA + 22 EF-Tu.GTP.proL-tRNA + 66 EF-Tu.GTP.proM-tRNA + 11 EF-Tu.GTP.ser1-tRNA + 11 EF-Tu.GTP.ser2-tRNA + 22 EF-Tu.GTP.ser3-tRNA + 55 EF-Tu.GTP.serV-tRNA + 121 EF-Tu.GTP.thr1-tRNA + 66 EF-Tu.GTP.thr2-tRNA + 44 EF-Tu.GTP.thr3-tRNA + 22 EF-Tu.GTP.thrU-tRNA + 44 EF-Tu.GTP.trpT-tRNA + 110 EF-Tu.GTP.tyr1-tRNA + 209 EF-Tu.GTP.val1-tRNA + 66 EF-Tu.GTP.val2-tRNA + 121 EF-Tu.GTP.val3-tRNA + 21010 mg2 + rib_ini_b2799_11 -> rib_70_elo1_b2799_11_cplx. tl_elo_b2799_11_rib1, no gene assigned.
- 4191 H2O + rib_70_elo1_b2799_11_cplx -> 4191 EF-G.GDP + 4191 EF-Tu.GDP + 517 ala1_tRNA + 55 ala2_tRNA + 154 arg1_tRNA + 11 argU_tRNA + 22 argX_tRNA + 165 asn1_tRNA + 286 asp1_tRNA + 44 cysT_tRNA + 11 fmet_tRNA + 66 gln1_tRNA + 11 gln2_tRNA + 231 glu1_tRNA + 308 gly1_tRNA + 22 glyT_tRNA + 99 glyU_tRNA + 8382 H+ + 99 hisR_tRNA + 286 ile1_tRNA + 165 leu1_tRNA + 22 leu2_tRNA + 77 leuU_tRNA + 11 leuW_tRNA + 33 leuZ_tRNA + 176 lys1_tRNA + 132 met1_tRNA + 21010 mg2 + 99 phe1_tRNA + 8382 Phosphate + 99 pro1_tRNA + 22 pro2_tRNA + 22 proL_tRNA + 66 proM_tRNA + rib_70_elo2_b2799_11_cplx + 11 ser1_tRNA + 11 ser2_tRNA + 22 ser3_tRNA + 55 serV_tRNA + 121 thr1_tRNA + 66 thr2_tRNA + 44 thr3_tRNA + 22 thrU_tRNA + 33 trpT_tRNA + 110 tyr1_tRNA + 209 val1_tRNA + 66 val2_tRNA + 121 val3_tRNA. tl_elo_b2799_11_rib2, no gene assigned.
- 382 EF-G.GTP + 47 EF-Tu.GTP.ala1-tRNA + 5 EF-Tu.GTP.ala2-tRNA + 14 EF-Tu.GTP.arg1-tRNA + EF-Tu.GTP.argU-tRNA + 2 EF-Tu.GTP.argX-tRNA + 15 EF-Tu.GTP.asn1-tRNA + 26 EF-Tu.GTP.asp1-tRNA + 4 EF-Tu.GTP.cysT-tRNA + 6 EF-Tu.GTP.gln1-tRNA + EF-Tu.GTP.gln2-tRNA + 21 EF-Tu.GTP.glu1-tRNA + 28 EF-Tu.GTP.gly1-tRNA + 2 EF-Tu.GTP.glyT-tRNA + 9 EF-Tu.GTP.glyU-tRNA + 9 EF-Tu.GTP.hisR-tRNA + 26 EF-Tu.GTP.ile1-tRNA + 15 EF-Tu.GTP.leu1-tRNA + 2 EF-Tu.GTP.leu2-tRNA + 7 EF-Tu.GTP.leuU-tRNA + EF-Tu.GTP.leuW-tRNA + 3 EF-Tu.GTP.leuZ-tRNA + 16 EF-Tu.GTP.lys1-tRNA + 12 EF-Tu.GTP.met1-tRNA + 9 EF-Tu.GTP.phe1-tRNA + 9 EF-Tu.GTP.pro1-tRNA + 2 EF-Tu.GTP.pro2-tRNA + 2 EF-Tu.GTP.proL-tRNA + 6 EF-Tu.GTP.proM-tRNA + EF-Tu.GTP.ser1-tRNA + EF-Tu.GTP.ser2-tRNA + 2 EF-Tu.GTP.ser3-tRNA + 5 EF-Tu.GTP.serV-tRNA + 11 EF-Tu.GTP.thr1-tRNA + 6 EF-Tu.GTP.thr2-tRNA + 4 EF-Tu.GTP.thr3-tRNA + 2 EF-Tu.GTP.thrU-tRNA + 4 EF-Tu.GTP.trpT-tRNA + 10 EF-Tu.GTP.tyr1-tRNA + 19 EF-Tu.GTP.val1-tRNA + 6 EF-Tu.GTP.val2-tRNA + 11 EF-Tu.GTP.val3-tRNA + 1910 mg2 + rib_ini_b2799_1 -> rib_70_elo1_b2799_1_cplx. tl_elo_b2799_1_rib1, no gene assigned.
- 381 H2O + rib_70_elo1_b2799_1_cplx -> 381 EF-G.GDP + 381 EF-Tu.GDP + 47 ala1_tRNA + 5 ala2_tRNA + 14 arg1_tRNA + argU_tRNA + 2 argX_tRNA + 15 asn1_tRNA + 26 asp1_tRNA + 4 cysT_tRNA + fmet_tRNA + 6 gln1_tRNA + gln2_tRNA + 21 glu1_tRNA + 28 gly1_tRNA + 2 glyT_tRNA + 9 glyU_tRNA + 762 H+ + 9 hisR_tRNA + 26 ile1_tRNA + 15 leu1_tRNA + 2 leu2_tRNA + 7 leuU_tRNA + leuW_tRNA + 3 leuZ_tRNA + 16 lys1_tRNA + 12 met1_tRNA + 1910 mg2 + 9 phe1_tRNA + 762 Phosphate + 9 pro1_tRNA + 2 pro2_tRNA + 2 proL_tRNA + 6 proM_tRNA + rib_70_elo2_b2799_1_cplx + ser1_tRNA + ser2_tRNA + 2 ser3_tRNA + 5 serV_tRNA + 11 thr1_tRNA + 6 thr2_tRNA + 4 thr3_tRNA + 2 thrU_tRNA + 3 trpT_tRNA + 10 tyr1_tRNA + 19 val1_tRNA + 6 val2_tRNA + 11 val3_tRNA. tl_elo_b2799_1_rib2, no gene assigned.